AGORA2 Streptococcus mutans 15VF2: Glycerophospholipid metabolism
Organism: Streptococcus mutans 15VF2
130 reactions and 47 genes.

- 14-methyl-hexa-decanoyl-ACP + CoA <=> acyl carrier protein + fa12coa,Anteiso-C17:0 CoA Anteisoheptadecanoyl-CoA in the cytosol. 14-methyl-hexa-decanoyl-ACP[acyl-carrier-protein] transferase (EC 2.3.1.180), encoded by SMU40_RS06865 or SMU40_RS08860 or SMU40_RS04545 or WP_002276624.1 or SMU40_RS02890 or SMU40_RS07945 or WP_002266096.1 or SMU40_RS08855 or SMU40_RS04550 or SMU40_RS06840 or SMU40_RS04575 or SMU40_RS08835 or WP_002277078.1 or SMU40_RS06845.
- 2-methylbutanoyl-CoA(4-) + acyl carrier protein <=> 2-methylbutanoyl-ACP,2-methylbutyryl-ACP + CoA in the cytosol. 2-methylbutanoyl-CoA[acyl-carrier-protein] transferase (EC 2.3.1.180), encoded by SMU40_RS04545 or SMU40_RS02890 or WP_002276624.1 or SMU40_RS08860 or SMU40_RS06865 or WP_002277078.1 or SMU40_RS08835 or SMU40_RS06845 or SMU40_RS04550 or SMU40_RS06840 or SMU40_RS04575 or SMU40_RS07945 or WP_002266096.1 or SMU40_RS08855.
- 12-methyl-tetra-decanoyl-ACP + CoA <=> acyl carrier protein + fa4coa,Anteiso-C15:0 CoA Anteisopentadecanoyl-CoA in the cytosol. 12-methyl-tetra-decanoyl-ACP[acyl-carrier-protein] transferase (EC 2.3.1.180), encoded by SMU40_RS06865 or SMU40_RS08860 or SMU40_RS02890 or WP_002276624.1 or SMU40_RS04545 or SMU40_RS08855 or WP_002266096.1 or SMU40_RS07945 or SMU40_RS04575 or SMU40_RS06840 or SMU40_RS04550 or SMU40_RS06845 or WP_002277078.1 or SMU40_RS08835.
- acyl carrier protein + isobutyryl-CoA(4-) <=> 2-methylpropionyl-ACP,isobutyryl-ACP + CoA in the cytosol. 2-methylpropionyl-CoA[acyl-carrier-protein] transferase (EC 2.3.1.180), encoded by SMU40_RS08855 or WP_002266096.1 or SMU40_RS07945 or SMU40_RS04575 or SMU40_RS06840 or SMU40_RS04550 or SMU40_RS06845 or SMU40_RS08835 or WP_002277078.1 or SMU40_RS06865 or SMU40_RS08860 or SMU40_RS02890 or WP_002276624.1 or SMU40_RS04545.
- 14-methyl-pentadecanoyl-ACP + CoA <=> acyl carrier protein + fa6coa,Iso-C16:0 CoA Isohexadecanoyl-CoA in the cytosol. 14-methyl-pentadecanoyl-ACP[acyl-carrier-protein] transferase (EC 2.3.1.180), encoded by SMU40_RS06845 or WP_002277078.1 or SMU40_RS08835 or SMU40_RS06840 or SMU40_RS04575 or SMU40_RS04550 or SMU40_RS08855 or WP_002266096.1 or SMU40_RS07945 or WP_002276624.1 or SMU40_RS02890 or SMU40_RS04545 or SMU40_RS08860 or SMU40_RS06865.
- 15-methyl-hexa-decanoyl-ACP + CoA <=> acyl carrier protein + fa11coa, Iso-C17:0 CoA Isoheptadecanoyl-CoA in the cytosol. 15-methyl-hexa-decanoyl-ACP[acyl-carrier-protein] transferase (EC 2.3.1.180), encoded by SMU40_RS08860 or WP_002276624.1 or SMU40_RS02890 or SMU40_RS04545 or SMU40_RS06865 or SMU40_RS06845 or WP_002277078.1 or SMU40_RS08835 or SMU40_RS08855 or SMU40_RS07945 or WP_002266096.1 or SMU40_RS06840 or SMU40_RS04575 or SMU40_RS04550.
- 13-methyl-tetra-decanoyl-ACP + CoA <=> acyl carrier protein + fa3coa,Iso-C15:0 CoA Isopentadecanoyl-CoA in the cytosol. 13-methyl-tetra-decanoyl-ACP[acyl-carrier-protein] transferase (EC 2.3.1.180), encoded by WP_002277078.1 or SMU40_RS08835 or SMU40_RS06845 or SMU40_RS04550 or SMU40_RS06840 or SMU40_RS04575 or WP_002266096.1 or SMU40_RS07945 or SMU40_RS08855 or SMU40_RS04545 or SMU40_RS02890 or WP_002276624.1 or SMU40_RS08860 or SMU40_RS06865.
- 12-methyl-tridecanoyl-ACP + CoA <=> acyl carrier protein + fa1coa,Iso-C14:0 CoA Isotetradecanoyl-CoA in the cytosol. 12-methyl-tridecanoyl-ACP[acyl-carrier-protein] transferase (EC 2.3.1.180), encoded by SMU40_RS06865 or SMU40_RS08860 or SMU40_RS04545 or WP_002276624.1 or SMU40_RS02890 or SMU40_RS07945 or WP_002266096.1 or SMU40_RS08855 or SMU40_RS04550 or SMU40_RS04575 or SMU40_RS06840 or WP_002277078.1 or SMU40_RS08835 or SMU40_RS06845.
- acyl carrier protein + Isovaleryl-CoA <=> 3-methylbutanoyl-ACP,isovaleryl-ACP + CoA in the cytosol. 3-methylbutanoyl-CoA[acyl-carrier-protein] transferase (EC 2.3.1.180), encoded by SMU40_RS06865 or SMU40_RS08860 or SMU40_RS04545 or WP_002276624.1 or SMU40_RS02890 or WP_002266096.1 or SMU40_RS07945 or SMU40_RS08855 or SMU40_RS04550 or SMU40_RS06840 or SMU40_RS04575 or SMU40_RS08835 or WP_002277078.1 or SMU40_RS06845.
- acyl carrier protein + Malonyl-CoA => CoA + Malonyl-[acyl-carrier protein] in the cytosol. Malonyl CoAacyl carrier protein S malonyltransferase, encoded by WP_002277078.1 or SMU40_RS08835 or SMU40_RS06845 or WP_002266096.1 or SMU40_RS07945 or SMU40_RS08855 or SMU40_RS04550 or SMU40_RS04575 or SMU40_RS06840 or SMU40_RS08860 or SMU40_RS04545 or WP_002276624.1 or SMU40_RS02890 or SMU40_RS06865.
- CoA + Palmitoyl-ACP (n-C16:0ACP) <=> acyl carrier protein + Palmitoyl-CoA (n-C16:0CoA) in the cytosol. hexadecanoyl-ACP[acyl-carrier-protein] transferase (EC 2.3.1.180), encoded by SMU40_RS04550 or SMU40_RS04575 or SMU40_RS06840 or WP_002266096.1 or SMU40_RS07945 or SMU40_RS08855 or SMU40_RS08835 or WP_002277078.1 or SMU40_RS06845 or SMU40_RS06865 or SMU40_RS04545 or WP_002276624.1 or SMU40_RS02890 or SMU40_RS08860.
- CoA + Octadecanoyl-ACP (n-C18:0ACP) <=> acyl carrier protein + Stearoyl-CoA (n-C18:0CoA) in the cytosol. stearyl-ACP[acyl-carrier-protein] transferase (EC 2.3.1.180), encoded by SMU40_RS08855 or WP_002266096.1 or SMU40_RS07945 or SMU40_RS06840 or SMU40_RS04575 or SMU40_RS04550 or SMU40_RS06845 or SMU40_RS08835 or WP_002277078.1 or SMU40_RS06865 or SMU40_RS08860 or WP_002276624.1 or SMU40_RS02890 or SMU40_RS04545.
- CoA + Myristoyl-ACP (n-C14:0ACP) <=> acyl carrier protein + Tetradecanoyl-CoA (n-C14:0CoA) in the cytosol. tetradecanoyl-ACP[acyl-carrier-protein] transferase (EC 2.3.1.180), encoded by SMU40_RS06865 or SMU40_RS04545 or WP_002276624.1 or SMU40_RS02890 or SMU40_RS08860 or SMU40_RS04550 or SMU40_RS06840 or SMU40_RS04575 or WP_002266096.1 or SMU40_RS07945 or SMU40_RS08855 or SMU40_RS08835 or WP_002277078.1 or SMU40_RS06845.
- 1-tetradecanoyl-sn-glycerol 3-phosphate + Tetradecanoyl-CoA (n-C14:0CoA) => CoA + 1,2-ditetradecanoyl-sn-glycerol 3-phosphate in the cytosol. myristoyl-1-acylglycerol-3-phosphate O-acyltransferase (EC 2.3.1.51), encoded by WP_002264733.1 or SMU40_RS09105.
- CTP + H+ + 1,2-ditetradecanoyl-sn-glycerol 3-phosphate => CDP-1,2-ditetradecanoylglycerol + Diphosphate in the cytosol. CDP-diacylglycerol synthetase (n-C14:0) (EC 2.7.7.41), encoded by WP_002276515.1 or SMU40_RS09340.
- CDP-1,2-ditetradecanoylglycerol + Glycerol 3-phosphate => CMP + H+ + Phosphatidylglycerophosphate (ditetradecanoyl, n-C14:0) in the cytosol. Phosphatidylglycerol synthase (n-C14:0) (EC 2.7.8.5), encoded by SMU40_RS03090 or WP_002262451.1.
- H2O + Phosphatidylglycerophosphate (ditetradecanoyl, n-C14:0) => Phosphatidylglycerol (ditetradecanoyl, n-C14:0) + phosphate in the cytosol. phosphatidylglycerol phosphate phosphatase (n-C14:0) (EC 3.1.3.27), encoded by SMU40_RS03625.
- 2 Phosphatidylglycerol (ditetradecanoyl, n-C14:0) <=> cardiolipin (tetratetradecanoyl, n-C14:0) + Glycerol in the cytosol. myristoyl-cardiolipin synthase (EC 2.7.8.-), encoded by SMU40_RS04505.
- 2 Phosphatidylglycerol (dihexadecanoyl, n-C16:0) <=> cardiolipin (tetrahexadecanoyl, n-C16:0) + Glycerol in the cytosol. palmitoyl-cardiolipin synthase (EC 2.7.8.-), encoded by SMU40_RS04505.
- 2 Phosphatidylglycerol (dioctadecanoyl, n-C18:0) <=> cardiolipin (tetraoctadecanoyl, n-C18:0) + Glycerol in the cytosol. stearoyl-cardiolipin synthase (EC 2.7.8.-), encoded by SMU40_RS04505.
- 2 Phosphatidylglycerol (12-methyl-tetradecanoyl, anteiso-C15) <=> cardiolipin (12-methyl-tetradecanoyl, anteiso-C15) + Glycerol in the cytosol. anteisopentadecanoyl-cardiolipin synthase (EC 2.7.8.-), encoded by SMU40_RS04505.
- 2 Phosphatidylglycerol (14-methyl-hexadecanoyl, anteiso-C17) <=> cardiolipin (14-methyl-hexadecanoyl, anteiso-C17) + Glycerol in the cytosol. anteisoheptadecanoyl-cardiolipin synthase (EC 2.7.8.-), encoded by SMU40_RS04505.
- 2 Phosphatidylglycerol (12-methyltridecanoyl, iso-C14) <=> cardiolipin (12-methyl-tridecanoyl, iso-C14) + Glycerol in the cytosol. isotetradecanoyl-cardiolipin synthase (EC 2.7.8.-), encoded by SMU40_RS04505.
- 2 Phosphatidylglycerol (13-methyltetradecanoyl, iso-C15) <=> cardiolipin (13-methyl-tetradecanoyl, iso-C15) + Glycerol in the cytosol. isopentadecanoyl-cardiolipin synthase (EC 2.7.8.-), encoded by SMU40_RS04505.
- 2 Phosphatidylglycerol (14-methylpentadecanoyl, iso-C16) <=> cardiolipin (14-methyl-pentadecanoyl, iso-C16) + Glycerol in the cytosol. isohexadecanoyl-cardiolipin synthase (EC 2.7.8.-), encoded by SMU40_RS04505.
- 2 Phosphatidylglycerol (15-methyl-hexadecanoyl, iso-C17) <=> cardiolipin (15-methyl-hexadecanoyl, iso-C17) + Glycerol in the cytosol. isoheptadecanoyl-cardiolipin synthase (EC 2.7.8.-), encoded by SMU40_RS04505.
- Glycerol + NAD+ => glycerone + H+ + NADH in the cytosol. Glycerol dehydrogenase (EC 1.1.1.6), encoded by (SMU40_RS03975 or WP_002277180.1 or WP_002276984.1 or SMU40_RS01805) or (WP_002277180.1 or SMU40_RS03975 or SMU40_RS01805 or WP_002276984.1).
- 1-octadecanoyl-sn-glycerol 3-phosphate + Stearoyl-CoA (n-C18:0CoA) => CoA + 1,2-dioctadecanoyl-sn-glycerol 3-phosphate in the cytosol. stearoyl-1-acylglycerol-3-phosphate O-acyltransferase (EC 2.3.1.51), encoded by SMU40_RS09105 or WP_002264733.1.
- CTP + H+ + 1,2-dioctadecanoyl-sn-glycerol 3-phosphate => CDP-1,2-dioctadecanoylglycerol + Diphosphate in the cytosol. CDP-diacylglycerol synthetase (n-C18:0) (EC 2.7.7.41), encoded by SMU40_RS09340 or WP_002276515.1.
- CDP-1,2-dioctadecanoylglycerol + Glycerol 3-phosphate => CMP + H+ + Phosphatidylglycerophosphate (dioctadecanoyl, n-C18:0) in the cytosol. Phosphatidylglycerol synthase (n-C18:0) (EC 2.7.8.5), encoded by SMU40_RS03090 or WP_002262451.1.
- H2O + Phosphatidylglycerophosphate (dioctadecanoyl, n-C18:0) => Phosphatidylglycerol (dioctadecanoyl, n-C18:0) + phosphate in the cytosol. phosphatidylglycerol phosphate phosphatase (n-C18:0) (EC 3.1.3.27), encoded by SMU40_RS03625.
- CDP-1,2-dioctadecanoylglycerol + L-serine => CMP + H+ + phosphatidylserine (dioctadecanoyl, n-C18:0) in the cytosol. Phosphatidylserine syntase (n-C18:0) (EC 2.7.8.8), no gene assigned.
- H+ + phosphatidylserine (dioctadecanoyl, n-C18:0) => CO2 + phosphatidylethanolamine (dioctadecanoyl, n-C18:0) in the cytosol. Phosphatidylserine decarboxylase (n-C18:0) (EC 4.1.1.65), no gene assigned.
- H2O + 1,2-dioctadecanoyl-sn-glycerol 3-phosphate => 1,2-Diacyl-sn-glycerol (dioctadecanoyl, n-C18:0) + phosphate in the cytosol. Phosphatidate phosphatase (n-C18:0) (EC 3.1.3.4), no gene assigned.
- 1,2-Diacyl-sn-glycerol (dioctadecanoyl, n-C18:0) + ATP => ADP + H+ + 1,2-dioctadecanoyl-sn-glycerol 3-phosphate in the cytosol. diacylglycerol kinase (n-C18:0) (EC 2.7.1.107), encoded by SMU40_RS02240 or I6L88_RS02015 [WP_002262954.1].
- 1-hexadecanoyl-sn-glycerol 3-phosphate + Palmitoyl-CoA (n-C16:0CoA) => CoA + 1,2-dihexadecanoyl-sn-glycerol 3-phosphate in the cytosol. palmitoyl-1-acylglycerol-3-phosphate O-acyltransferase (EC 2.3.1.51), encoded by SMU40_RS09105 or WP_002264733.1.
- CTP + H+ + 1,2-dihexadecanoyl-sn-glycerol 3-phosphate => CDP-1,2-dihexadecanoylglycerol + Diphosphate in the cytosol. CDP-diacylglycerol synthetase (n-C16:0) (EC 2.7.7.41), encoded by WP_002276515.1 or SMU40_RS09340.
- CDP-1,2-dihexadecanoylglycerol + Glycerol 3-phosphate => CMP + H+ + Phosphatidylglycerophosphate (dihexadecanoyl, n-C16:0) in the cytosol. Phosphatidylglycerol synthase (n-C16:0) (EC 2.7.8.5), encoded by SMU40_RS03090 or WP_002262451.1.
- H2O + Phosphatidylglycerophosphate (dihexadecanoyl, n-C16:0) => Phosphatidylglycerol (dihexadecanoyl, n-C16:0) + phosphate in the cytosol. phosphatidylglycerol phosphate phosphatase (n-C16:0) (EC 3.1.3.27), encoded by SMU40_RS03625.
- 1-isotetradecanoyl-sn-glycerol 3-phosphate (12-methyl-tridecanoyl, iso-C14) + fa1coa,Iso-C14:0 CoA Isotetradecanoyl-CoA => CoA + H+ + 1,2-diisotetradecanoyl-sn-glycerol 3-phosphate (12-methyl-tridecanoyl, iso-C14) in the cytosol. isotetradecanoyl-1-acylglycerol-3-phosphate O-acyltransferase (EC 2.3.1.51), encoded by WP_002264733.1 or SMU40_RS09105.
- CTP + H+ + 1,2-diisotetradecanoyl-sn-glycerol 3-phosphate (12-methyl-tridecanoyl, iso-C14) => CDP-1,2-diisotetradecanoylglycerol (12-methyl-tridecanoyl, iso-C14) + Diphosphate in the cytosol. isotetradecanoyl-phosphatidate cytidylyltransferase (EC 2.7.7.41), encoded by SMU40_RS09340 or WP_002276515.1.
- CDP-1,2-diisotetradecanoylglycerol (12-methyl-tridecanoyl, iso-C14) + Glycerol 3-phosphate => CMP + H+ + Phosphatidylglycerophosphate (12-methyltridecanoyl, iso-C14) in the cytosol. isotetradecanoyl-CDPdiacylglycerolsn-glycerol-3-phosphate 3-phosphatidyltransferase (EC 2.7.8.5), encoded by SMU40_RS03090 or WP_002262451.1.
- H2O + Phosphatidylglycerophosphate (12-methyltridecanoyl, iso-C14) => Phosphatidylglycerol (12-methyltridecanoyl, iso-C14) + phosphate in the cytosol. isotetradecanoyl-Phosphatidylglycerophosphate phosphohydrolase (EC 3.1.3.27), encoded by SMU40_RS03625.
- Glycerol 3-phosphate + H+ + fa1coa,Iso-C14:0 CoA Isotetradecanoyl-CoA => 1-isotetradecanoyl-sn-glycerol 3-phosphate (12-methyl-tridecanoyl, iso-C14) + CoA in the cytosol. isotetradecanoyl-glycerol-3-phosphate O-acyltransferase (EC 2.3.1.15), encoded by WP_002268210.1 or (SMU40_RS07120 and SMU40_RS09185).
- 1-isopentadecanoyl-sn-glycerol 3-phosphate (13-methyl-tetradecanoyl, iso-C15) + fa3coa,Iso-C15:0 CoA Isopentadecanoyl-CoA => CoA + H+ + 1,2-diisopentadecanoyl-sn-glycerol 3-phosphate (13-methyl-tetradecanoyl, iso-C15) in the cytosol. isopentadecanoyl-1-acylglycerol-3-phosphate O-acyltransferase (EC 2.3.1.51), encoded by SMU40_RS09105 or WP_002264733.1.
- CTP + H+ + 1,2-diisopentadecanoyl-sn-glycerol 3-phosphate (13-methyl-tetradecanoyl, iso-C15) => CDP-1,2-diisopentadecanoylglycerol (13-methyl-tetradecanoyl, iso-C15) + Diphosphate in the cytosol. isopentadecanoyl-phosphatidate cytidylyltransferase (EC 2.7.7.41), encoded by SMU40_RS09340 or WP_002276515.1.
- CDP-1,2-diisopentadecanoylglycerol (13-methyl-tetradecanoyl, iso-C15) + Glycerol 3-phosphate => CMP + H+ + Phosphatidylglycerophosphate (13-methyltetradecanoyl, iso-C15) in the cytosol. isopentadecanoyl-CDPdiacylglycerolsn-glycerol-3-phosphate 3-phosphatidyltransferase (EC 2.7.8.5), encoded by WP_002262451.1 or SMU40_RS03090.
- H2O + Phosphatidylglycerophosphate (13-methyltetradecanoyl, iso-C15) => Phosphatidylglycerol (13-methyltetradecanoyl, iso-C15) + phosphate in the cytosol. isopentadecanoyl-Phosphatidylglycerophosphate phosphohydrolase (EC 3.1.3.27), encoded by SMU40_RS03625.
- Glycerol 3-phosphate + H+ + fa3coa,Iso-C15:0 CoA Isopentadecanoyl-CoA => 1-isopentadecanoyl-sn-glycerol 3-phosphate (13-methyl-tetradecanoyl, iso-C15) + CoA in the cytosol. isopentadecanoyl-glycerol-3-phosphate O-acyltransferase (EC 2.3.1.15), encoded by WP_002268210.1 or (SMU40_RS07120 and SMU40_RS09185).
- 1-isoheptadecanoyl-sn-glycerol 3-phosphate (15-methyl-hexadecanoyl, iso-C17) + fa11coa, Iso-C17:0 CoA Isoheptadecanoyl-CoA => CoA + 1,2-diisoheptadecanoyl-sn-glycerol 3-phosphate (15-methyl-hexadecanoyl, iso-C17) in the cytosol. isoheptadecanoyl-1-acylglycerol-3-phosphate O-acyltransferase (EC 2.3.1.51), encoded by WP_002264733.1 or SMU40_RS09105.
- CTP + H+ + 1,2-diisoheptadecanoyl-sn-glycerol 3-phosphate (15-methyl-hexadecanoyl, iso-C17) => CDP-1,2-diisoheptadecanoylglycerol (15-methyl-hexadecanoyl, iso-C17) + Diphosphate in the cytosol. isoheptadecanoyl-phosphatidate cytidylyltransferase (EC 2.7.7.41), encoded by WP_002276515.1 or SMU40_RS09340.
- CDP-1,2-diisoheptadecanoylglycerol (15-methyl-hexadecanoyl, iso-C17) + Glycerol 3-phosphate => CMP + H+ + Phosphatidylglycerophosphate (15-methyl-hexadecanoyl, iso-C17) in the cytosol. isoheptadecanoyl-CDPdiacylglycerolsn-glycerol-3-phosphate 3-phosphatidyltransferase (EC 2.7.8.5), encoded by WP_002262451.1 or SMU40_RS03090.
- H2O + Phosphatidylglycerophosphate (15-methyl-hexadecanoyl, iso-C17) => Phosphatidylglycerol (15-methyl-hexadecanoyl, iso-C17) + phosphate in the cytosol. isoheptadecanoyl-Phosphatidylglycerophosphate phosphohydrolase (EC 3.1.3.27), encoded by SMU40_RS03625.
- CDP-1,2-diisoheptadecanoylglycerol (15-methyl-hexadecanoyl, iso-C17) + L-serine => CMP + H+ + Phosphatidylserine (15-methyl-hexadecanoyl, iso-C17) in the cytosol. isoheptadecanoyl-CDPdiacylglycerol-serine O-phosphatidyltransferase (EC 2.7.8.8), no gene assigned.
- H+ + Phosphatidylserine (15-methyl-hexadecanoyl, iso-C17) => CO2 + Phosphatidylethanolamine (15-methyl-hexadecanoyl, iso-C17) in the cytosol. isoheptadecanoyl-phosphatidylserine decarboxylase (EC 4.1.1.65), no gene assigned.
- H2O + 1,2-diisoheptadecanoyl-sn-glycerol 3-phosphate (15-methyl-hexadecanoyl, iso-C17) => 1,2-Diisoheptadecanoyl-sn-glycerol + phosphate in the cytosol. isoheptadecanoyl-phosphatidic acid phosphatase (EC 3.1.3.4), no gene assigned.
- 1,2-Diisoheptadecanoyl-sn-glycerol + ATP => ADP + H+ + 1,2-diisoheptadecanoyl-sn-glycerol 3-phosphate (15-methyl-hexadecanoyl, iso-C17) in the cytosol. isoheptadecanoyl-Diacylglycerol kinase (EC 2.7.1.107), encoded by I6L88_RS02015 [WP_002262954.1] or SMU40_RS02240.
- Glycerol 3-phosphate + fa11coa, Iso-C17:0 CoA Isoheptadecanoyl-CoA => 1-isoheptadecanoyl-sn-glycerol 3-phosphate (15-methyl-hexadecanoyl, iso-C17) + CoA in the cytosol. isoheptadecanoyl-glycerol-3-phosphate O-acyltransferase (EC 2.3.1.15), encoded by WP_002268210.1 or (SMU40_RS09185 and SMU40_RS07120).
- 1-isohexadecanoyl-sn-glycerol 3-phosphate (14-methyl-pentadecanoyl, iso-C16) + fa6coa,Iso-C16:0 CoA Isohexadecanoyl-CoA => CoA + H+ + 1,2-diisohexadecanoyl-sn-glycerol 3-phosphate (14-methyl-pentadecanoyl, iso-C16) in the cytosol. isohexadecanoyl-1-acylglycerol-3-phosphate O-acyltransferase (EC 2.3.1.51), encoded by WP_002264733.1 or SMU40_RS09105.
- CTP + H+ + 1,2-diisohexadecanoyl-sn-glycerol 3-phosphate (14-methyl-pentadecanoyl, iso-C16) => CDP-1,2-diisohexadecanoylglycerol (14-methyl-pentadecanoyl, iso-C16) + Diphosphate in the cytosol. isohexadecanoyl-phosphatidate cytidylyltransferase (EC 2.7.7.41), encoded by SMU40_RS09340 or WP_002276515.1.
- CDP-1,2-diisohexadecanoylglycerol (14-methyl-pentadecanoyl, iso-C16) + Glycerol 3-phosphate => CMP + H+ + Phosphatidylglycerophosphate (14-methylpentadecanoyl, iso-C16) in the cytosol. isohexadecanoyl-CDPdiacylglycerolsn-glycerol-3-phosphate 3-phosphatidyltransferase (EC 2.7.8.5), encoded by SMU40_RS03090 or WP_002262451.1.
- H2O + Phosphatidylglycerophosphate (14-methylpentadecanoyl, iso-C16) => Phosphatidylglycerol (14-methylpentadecanoyl, iso-C16) + phosphate in the cytosol. isohexadecanoyl-Phosphatidylglycerophosphate phosphohydrolase (EC 3.1.3.27), encoded by SMU40_RS03625.
- Glycerol 3-phosphate + H+ + fa6coa,Iso-C16:0 CoA Isohexadecanoyl-CoA => 1-isohexadecanoyl-sn-glycerol 3-phosphate (14-methyl-pentadecanoyl, iso-C16) + CoA in the cytosol. isohexadecanoyl-glycerol-3-phosphate O-acyltransferase (EC 2.3.1.15), encoded by WP_002268210.1 or (SMU40_RS07120 and SMU40_RS09185).
- 1-anteisopentadecanoyl-sn-glycerol 3-phosphate (12-methyl-tetradecanoyl, anteiso-C15) + fa4coa,Anteiso-C15:0 CoA Anteisopentadecanoyl-CoA => CoA + H+ + 1,2-dianteisopentadecanoyl-sn-glycerol 3-phosphate (12-methyl-tetradecanoyl, anteiso-C15) in the cytosol. anteisopentadecanoyl-1-acylglycerol-3-phosphate O-acyltransferase (EC 2.3.1.51), encoded by WP_002264733.1 or SMU40_RS09105.
- CTP + H+ + 1,2-dianteisopentadecanoyl-sn-glycerol 3-phosphate (12-methyl-tetradecanoyl, anteiso-C15) => CDP-1,2-dianteisopentadecanoylglycerol (12-methyl-tetradecanoyl, anteiso-C15) + Diphosphate in the cytosol. anteisopentadecanoyl-phosphatidate cytidylyltransferase (EC 2.7.7.41), encoded by SMU40_RS09340 or WP_002276515.1.
- CDP-1,2-dianteisopentadecanoylglycerol (12-methyl-tetradecanoyl, anteiso-C15) + Glycerol 3-phosphate => CMP + H+ + Phosphatidylglycerophosphate (12-methyl-tetradecanoyl, anteiso-C15) in the cytosol. anteisopentadecanoyl-CDPdiacylglycerolsn-glycerol-3-phosphate 3-phosphatidyltransferase (EC 2.7.8.5), encoded by WP_002262451.1 or SMU40_RS03090.
- H2O + Phosphatidylglycerophosphate (12-methyl-tetradecanoyl, anteiso-C15) => Phosphatidylglycerol (12-methyl-tetradecanoyl, anteiso-C15) + phosphate in the cytosol. anteisopentadecanoyl-Phosphatidylglycerophosphate phosphohydrolase (EC 3.1.3.27), encoded by SMU40_RS03625.
- fa4coa,Anteiso-C15:0 CoA Anteisopentadecanoyl-CoA + Glycerol 3-phosphate + H+ => 1-anteisopentadecanoyl-sn-glycerol 3-phosphate (12-methyl-tetradecanoyl, anteiso-C15) + CoA in the cytosol. anteisopentadecanoyl-glycerol-3-phosphate O-acyltransferase (EC 2.3.1.15), encoded by WP_002268210.1 or (SMU40_RS09185 and SMU40_RS07120).
- 1-anteisoheptadecanoyl-sn-glycerol 3-phosphate (14-methyl-hexadecanoyl, anteiso-C17) + fa12coa,Anteiso-C17:0 CoA Anteisoheptadecanoyl-CoA => CoA + 1,2-dianteisoheptadecanoyl-sn-glycerol 3-phosphate (14-methyl-hexadecanoyl, anteiso-C17) in the cytosol. anteisoheptadecanoyl-1-acylglycerol-3-phosphate O-acyltransferase (EC 2.3.1.51), encoded by SMU40_RS09105 or WP_002264733.1.
- CTP + H+ + 1,2-dianteisoheptadecanoyl-sn-glycerol 3-phosphate (14-methyl-hexadecanoyl, anteiso-C17) => CDP-1,2-dianteisoheptadecanoylglycerol (14-methyl-hexadecanoyl, anteiso-C17) + Diphosphate in the cytosol. anteisoheptadecanoyl-phosphatidate cytidylyltransferase (EC 2.7.7.41), encoded by WP_002276515.1 or SMU40_RS09340.
- CDP-1,2-dianteisoheptadecanoylglycerol (14-methyl-hexadecanoyl, anteiso-C17) + Glycerol 3-phosphate => CMP + H+ + Phosphatidylglycerophosphate (14-methyl-hexadecanoyl, anteiso-C17) in the cytosol. anteisoheptadecanoyl-CDPdiacylglycerolsn-glycerol-3-phosphate 3-phosphatidyltransferase (EC 2.7.8.5), encoded by WP_002262451.1 or SMU40_RS03090.
- H2O + Phosphatidylglycerophosphate (14-methyl-hexadecanoyl, anteiso-C17) => Phosphatidylglycerol (14-methyl-hexadecanoyl, anteiso-C17) + phosphate in the cytosol. anteisoheptadecanoyl-Phosphatidylglycerophosphate phosphohydrolase (EC 3.1.3.27), encoded by SMU40_RS03625.
- CDP-1,2-dianteisoheptadecanoylglycerol (14-methyl-hexadecanoyl, anteiso-C17) + L-serine => CMP + H+ + Phosphatidylserine (14-methyl-hexadecanoyl, anteiso-C17) in the cytosol. anteisoheptadecanoyl-CDPdiacylglycerol-serine O-phosphatidyltransferase (EC 2.7.8.8), no gene assigned.
- H+ + Phosphatidylserine (14-methyl-hexadecanoyl, anteiso-C17) => CO2 + Phosphatidylethanolamine (14-methyl-hexadecanoyl, anteiso-C17) in the cytosol. anteisoheptadecanoyl-phosphatidylserine decarboxylase (EC 4.1.1.65), no gene assigned.
- H2O + 1,2-dianteisoheptadecanoyl-sn-glycerol 3-phosphate (14-methyl-hexadecanoyl, anteiso-C17) => 1,2-Dianteisoheptadecanoyl-sn-glycerol + phosphate in the cytosol. anteisoheptadecanoyl-phosphatidic acid phosphatase (EC 3.1.3.4), no gene assigned.
- 1,2-Dianteisoheptadecanoyl-sn-glycerol + UDPglucose <=> H+ + Monoglucosyl-1,2 dianteisoheptadecanoylglycerol + UDP in the cytosol. anteisoheptadecanoyl-UDP-glucosyltransferase (monoglucosyl), no gene assigned.
- Monoglucosyl-1,2 dianteisoheptadecanoylglycerol + UDPglucose <=> Diglucosyl-1,2 dianteisoheptadecanoylglycerol + H+ + UDP in the cytosol. anteisoheptadecanoyl-UDP-glucosyltransferase (diglucosyl), no gene assigned.
- 1,2-Dianteisoheptadecanoyl-sn-glycerol + ATP => ADP + H+ + 1,2-dianteisoheptadecanoyl-sn-glycerol 3-phosphate (14-methyl-hexadecanoyl, anteiso-C17) in the cytosol. anteisoheptadecanoyl-Diacylglycerol kinase (EC 2.7.1.107), encoded by SMU40_RS02240 or I6L88_RS02015 [WP_002262954.1].
- fa12coa,Anteiso-C17:0 CoA Anteisoheptadecanoyl-CoA + Glycerol 3-phosphate => 1-anteisoheptadecanoyl-sn-glycerol 3-phosphate (14-methyl-hexadecanoyl, anteiso-C17) + CoA in the cytosol. anteisoheptadecanoyl-glycerol-3-phosphate O-acyltransferase (EC 2.3.1.15), encoded by WP_002268210.1 or (SMU40_RS07120 and SMU40_RS09185).
- ATP + CoA + Pimelate => AMP + Pimeloyl-CoA + Diphosphate in the cytosol. 6-carboxyhexanoate-CoA ligase (EC 6.2.1.14), no gene assigned.
- 1,2-Diacyl-sn-glycerol (didodecanoyl, n-C12:0) + ATP => ADP + H+ + 1,2-didodecanoyl-sn-glycerol 3-phosphate in the cytosol. diacylglycerol kinase (n-C12:0) (EC 2.7.1.107), encoded by I6L88_RS02015 [WP_002262954.1] or SMU40_RS02240.
- CTP + H+ + 1,2-didodecanoyl-sn-glycerol 3-phosphate => CDP-1,2-didodecanoylglycerol + Diphosphate in the cytosol. CDP-diacylglycerol synthetase (n-C12:0) (EC 2.7.7.41), encoded by SMU40_RS09340 or WP_002276515.1.
- CDP-1,2-didodecanoylglycerol + Glycerol 3-phosphate => CMP + H+ + Phosphatidylglycerophosphate (didodecanoyl, n-C12:0) in the cytosol. Phosphatidylglycerol synthase (n-C12:0) (EC 2.7.8.5), encoded by SMU40_RS03090 or WP_002262451.1.
- H2O + Phosphatidylglycerophosphate (didodecanoyl, n-C12:0) => Phosphatidylglycerol (didodecanoyl, n-C12:0) + phosphate in the cytosol. phosphatidylglycerol phosphate phosphatase (n-C14:0) (EC 3.1.3.27), encoded by SMU40_RS03625.
- 1,2-Diacyl-sn-glycerol (ditetradecanoyl, n-C14:0) + ATP => ADP + H+ + 1,2-ditetradecanoyl-sn-glycerol 3-phosphate in the cytosol. diacylglycerol kinase (n-C14:0) (EC 2.7.1.107), encoded by SMU40_RS02240 or I6L88_RS02015 [WP_002262954.1].
- 1,2-Diacyl-sn-glycerol (ditetradec-7-enoyl, n-C14:1) + ATP => ADP + H+ + 1,2-ditetradec-7-enoyl-sn-glycerol 3-phosphate in the cytosol. diacylglycerol kinase (n-C14:1) (EC 2.7.1.107), encoded by SMU40_RS02240 or I6L88_RS02015 [WP_002262954.1].
- CTP + H+ + 1,2-ditetradec-7-enoyl-sn-glycerol 3-phosphate => CDP-1,2-ditetradec-7-enoylglycerol + Diphosphate in the cytosol. CDP-diacylglycerol synthetase (n-C14:1) (EC 2.7.7.41), encoded by SMU40_RS09340 or WP_002276515.1.
- CDP-1,2-ditetradec-7-enoylglycerol + Glycerol 3-phosphate => CMP + H+ + Phosphatidylglycerophosphate (ditetradec-7-enoyl, n-C14:1) in the cytosol. Phosphatidylglycerol synthase (n-C14:1) (EC 2.7.8.5), encoded by WP_002262451.1 or SMU40_RS03090.
- H2O + Phosphatidylglycerophosphate (ditetradec-7-enoyl, n-C14:1) => Phosphatidylglycerol (ditetradec-7-enoyl, n-C14:1) + phosphate in the cytosol. phosphatidylglycerol phosphate phosphatase (n-C14:1) (EC 3.1.3.27), encoded by SMU40_RS03625.
- 1,2-Diacyl-sn-glycerol (dihexadecanoyl, n-C16:0) + ATP => ADP + H+ + 1,2-dihexadecanoyl-sn-glycerol 3-phosphate in the cytosol. diacylglycerol kinase (n-C16:0) (EC 2.7.1.107), encoded by SMU40_RS02240 or I6L88_RS02015 [WP_002262954.1].
- 1,2-Diacyl-sn-glycerol (dihexadec-9-enoyl, n-C16:1) + ATP => ADP + H+ + 1,2-dihexadec-9-enoyl-sn-glycerol 3-phosphate in the cytosol. diacylglycerol kinase (n-C16:1) (EC 2.7.1.107), encoded by SMU40_RS02240 or I6L88_RS02015 [WP_002262954.1].
- CTP + H+ + 1,2-dihexadec-9-enoyl-sn-glycerol 3-phosphate => CDP-1,2-dihexadec-9-enoylglycerol + Diphosphate in the cytosol. CDP-diacylglycerol synthetase (n-C16:1) (EC 2.7.7.41), encoded by WP_002276515.1 or SMU40_RS09340.
- CDP-1,2-dihexadec-9-enoylglycerol + Glycerol 3-phosphate => CMP + H+ + Phosphatidylglycerophosphate (dihexadec-9-enoyl, n-C16:1) in the cytosol. Phosphatidylglycerol synthase (n-C16:1) (EC 2.7.8.5), encoded by WP_002262451.1 or SMU40_RS03090.
- H2O + Phosphatidylglycerophosphate (dihexadec-9-enoyl, n-C16:1) => Phosphatidylglycerol (dihexadec-9-enoyl, n-C16:1) + phosphate in the cytosol. phosphatidylglycerol phosphate phosphatase (n-C16:1) (EC 3.1.3.27), encoded by SMU40_RS03625.
- 1,2-Diacyl-sn-glycerol (dioctadec-11-enoyl, n-C18:1) + ATP => ADP + H+ + 1,2-dioctadec-11-enoyl-sn-glycerol 3-phosphate in the cytosol. diacylglycerol kinase (n-C18:1) (EC 2.7.1.107), encoded by SMU40_RS02240 or I6L88_RS02015 [WP_002262954.1].
- CTP + H+ + 1,2-dioctadec-11-enoyl-sn-glycerol 3-phosphate => CDP-1,2-dioctadec-11-enoylglycerol + Diphosphate in the cytosol. CDP-diacylglycerol synthetase (n-C18:1) (EC 2.7.7.41), encoded by WP_002276515.1 or SMU40_RS09340.
- CDP-1,2-dioctadec-11-enoylglycerol + Glycerol 3-phosphate => CMP + H+ + Phosphatidylglycerophosphate (dioctadec-11-enoyl, n-C18:1) in the cytosol. Phosphatidylglycerol synthase (n-C18:1) (EC 2.7.8.5), encoded by WP_002262451.1 or SMU40_RS03090.
- H2O + Phosphatidylglycerophosphate (dioctadec-11-enoyl, n-C18:1) => Phosphatidylglycerol (dioctadec-11-enoyl, n-C18:1) + phosphate in the cytosol. phosphatidylglycerol phosphate phosphatase (n-C18:1) (EC 3.1.3.27), encoded by SMU40_RS03625.
- (2-Aminoethyl)phosphonate + CTP + H+ => CMP-2-aminoethylphosphonate + Diphosphate in the cytosol. Ethanolamine-Phosphate Cytidylyltransferase (EC 2.7.7.14), encoded by SMU40_RS09285.
- sn-Glycero-3-phosphocholine + H2O => Choline + Glycerol 3-phosphate + H+ in the cytosol. Glycerophosphodiester Phosphodiesterase (Glycerophosphocholine) (EC 3.1.4.2, 3.1.4.46), encoded by SMU40_RS04420 or SMU40_RS02070 or WP_002271752.1.
- Choline + NADP+ <=> betaine aldehyde + H+ + NADPH in the cytosol. Choline dehydrogenase (NADP), encoded by SMU40_RS06655 or SMU40_RS00860.
- ATP + Choline => ADP + choline phosphate(1-) + H+ in the cytosol. Choline Kinase (EC 2.7.1.32), encoded by WP_002265109.1 or SMU40_RS01115.
- Dodecanoyl-ACP (n-C12:0ACP) + Glycerol 3-phosphate => 1-acyl-sn-glycerol 3-phosphate(2-) + acyl carrier protein in the cytosol. glycerol-3-phosphate acyltransferase (C12:0) (EC 2.3.1.15), encoded by WP_002268210.1 or (SMU40_RS07120 and SMU40_RS09185).
- 1-acyl-sn-glycerol 3-phosphate(2-) + Dodecanoyl-ACP (n-C12:0ACP) => acyl carrier protein + 1,2-didodecanoyl-sn-glycerol 3-phosphate in the cytosol. 1-tetradecanoyl-sn-glycerol 3-phosphate O-acyltransferase (n-C12:0) (EC 2.3.1.51), encoded by SMU40_RS09105 or WP_002264733.1.
- Glycerol 3-phosphate + Myristoyl-ACP (n-C14:0ACP) => 1-tetradecanoyl-sn-glycerol 3-phosphate + acyl carrier protein in the cytosol. glycerol-3-phosphate acyltransferase (C14:0) (EC 2.3.1.15), encoded by WP_002268210.1 or (SMU40_RS07120 and SMU40_RS09185).
- 1-tetradecanoyl-sn-glycerol 3-phosphate + Myristoyl-ACP (n-C14:0ACP) => acyl carrier protein + 1,2-ditetradecanoyl-sn-glycerol 3-phosphate in the cytosol. 1-tetradecanoyl-sn-glycerol 3-phosphate O-acyltransferase (n-C14:0) (EC 2.3.1.51), encoded by SMU40_RS09105 or WP_002264733.1.
- Glycerol 3-phosphate + cis-tetradec-7-enoyl-[acyl-carrier protein] (n-C14:1) => 1-tetradec-7-enoyl-sn-glycerol 3-phosphate + acyl carrier protein in the cytosol. glycerol-3-phosphate acyltransferase (C14:1) (EC 2.3.1.15), encoded by WP_002268210.1 or (SMU40_RS07120 and SMU40_RS09185).
- 1-tetradec-7-enoyl-sn-glycerol 3-phosphate + cis-tetradec-7-enoyl-[acyl-carrier protein] (n-C14:1) => acyl carrier protein + 1,2-ditetradec-7-enoyl-sn-glycerol 3-phosphate in the cytosol. 1-tetradec-7-enoyl-sn-glycerol 3-phosphate O-acyltransferase (n-C14:1) (EC 2.3.1.51), encoded by WP_002264733.1 or SMU40_RS09105.
- Glycerol 3-phosphate + Palmitoyl-ACP (n-C16:0ACP) => 1-hexadecanoyl-sn-glycerol 3-phosphate + acyl carrier protein in the cytosol. glycerol-3-phosphate acyltransferase (C16:0) (EC 2.3.1.15), encoded by WP_002268210.1 or (SMU40_RS09185 and SMU40_RS07120).
- 1-hexadecanoyl-sn-glycerol 3-phosphate + Palmitoyl-ACP (n-C16:0ACP) => acyl carrier protein + 1,2-dihexadecanoyl-sn-glycerol 3-phosphate in the cytosol. 1-hexadecanoyl-sn-glycerol 3-phosphate O-acyltransferase (n-C16:0) (EC 2.3.1.51), encoded by WP_002264733.1 or SMU40_RS09105.
- Glycerol 3-phosphate + cis-hexadec-9-enoyl-[acyl-carrier protein] (n-C16:1) => 1-hexadec-9-enoyl-sn-glycerol 3-phosphate + acyl carrier protein in the cytosol. glycerol-3-phosphate acyltransferase (C16:1) (EC 2.3.1.15), encoded by WP_002268210.1 or (SMU40_RS09185 and SMU40_RS07120).
- 1-hexadec-9-enoyl-sn-glycerol 3-phosphate + cis-hexadec-9-enoyl-[acyl-carrier protein] (n-C16:1) => acyl carrier protein + 1,2-dihexadec-9-enoyl-sn-glycerol 3-phosphate in the cytosol. 1-hexadec-7-enoyl-sn-glycerol 3-phosphate O-acyltransferase (n-C16:1) (EC 2.3.1.51), encoded by SMU40_RS09105 or WP_002264733.1.
- Glycerol 3-phosphate + Octadecanoyl-ACP (n-C18:0ACP) => 1-octadecanoyl-sn-glycerol 3-phosphate + acyl carrier protein in the cytosol. glycerol-3-phosphate acyltransferase (C18:0) (EC 2.3.1.15), encoded by WP_002268210.1 or (SMU40_RS09185 and SMU40_RS07120).
- 1-octadecanoyl-sn-glycerol 3-phosphate + Octadecanoyl-ACP (n-C18:0ACP) => acyl carrier protein + 1,2-dioctadecanoyl-sn-glycerol 3-phosphate in the cytosol. 1-octadecanoyl-sn-glycerol 3-phosphate O-acyltransferase (n-C18:0) (EC 2.3.1.51), encoded by SMU40_RS09105 or WP_002264733.1.
- Glycerol 3-phosphate + cis-octadec-11-enoyl-[acyl-carrier protein] (n-C18:1) => 1-octadec-11-enoyl-sn-glycerol 3-phosphate + acyl carrier protein in the cytosol. glycerol-3-phosphate acyltransferase (C18:1) (EC 2.3.1.15), encoded by WP_002268210.1 or (SMU40_RS09185 and SMU40_RS07120).
- 1-octadec-11-enoyl-sn-glycerol 3-phosphate + cis-octadec-11-enoyl-[acyl-carrier protein] (n-C18:1) => acyl carrier protein + 1,2-dioctadec-11-enoyl-sn-glycerol 3-phosphate in the cytosol. 1-octadec-7-enoyl-sn-glycerol 3-phosphate O-acyltransferase (n-C18:1) (EC 2.3.1.51), encoded by SMU40_RS09105 or WP_002264733.1.
- CTP + Glycerol 3-phosphate + H+ => CDPglycerol + Diphosphate in the cytosol. glycerol-3-phosphate cytidylyltransferase (EC 2.7.7.39), no gene assigned.
- Glycerol 3-phosphate + NAD+ <=> Dihydroxyacetone phosphate + H+ + NADH in the cytosol. Glycerol-3-Phosphate Dehydrogenase (NAD) (EC 1.1.1.94), encoded by SMU40_RS02595 or SMU40_RS02595.
- Dihydroxyacetone phosphate + H2O => glycerone + phosphate in the cytosol. Alkaline Phosphatase (EC 3.1.3.1), encoded by WP_002261929.1.
- Acyl coenzyme A + Dihydroxyacetone phosphate <=> 1-acylglycerone 3-phosphate(2-) + CoA + H+ in the cytosol. Acyl-CoA:glycerone-phosphate O-acyltransferase, encoded by SMU40_RS07375 or WP_002265202.1.
- Glycerol 3-phosphate + NADP+ => Dihydroxyacetone phosphate + H+ + NADPH in the cytosol. glycerol-3-phosphate dehydrogenase (NADP) (EC 1.1.1.94), encoded by SMU40_RS02595 or SMU40_RS02595.
- sn-Glycero-3-phosphoethanolamine + H2O => Ethanolamine + Glycerol 3-phosphate + H+ in the cytosol. Glycerophosphodiester phosphodiesterase (Glycerophosphoethanolamine) (EC 3.1.4.46), encoded by SMU40_RS04420 or SMU40_RS02070 or WP_002271752.1.
- Glycerophosphoglycerol + H2O => Glycerol 3-phosphate + Glycerol + H+ in the cytosol. Glycerophosphodiester phosphodiesterase (Glycerophosphoglycerol) (EC 3.1.4.46), encoded by SMU40_RS04420 or WP_002271752.1 or SMU40_RS02070.
- 1,2-Dianteisopentadecanoyl-sn-glycerol + ATP => ADP + H+ + 1,2-dianteisopentadecanoyl-sn-glycerol 3-phosphate (12-methyl-tetradecanoyl, anteiso-C15) in the cytosol. anteisopentadecanoyl-Diacylglycerol kinase (EC 2.7.1.107), encoded by I6L88_RS02015 [WP_002262954.1] or SMU40_RS02240.
- 1,2-Diisohexadecanoyl-sn-glycerol + ATP => ADP + H+ + 1,2-diisohexadecanoyl-sn-glycerol 3-phosphate (14-methyl-pentadecanoyl, iso-C16) in the cytosol. isohexadecanoyl-Diacylglycerol kinase (EC 2.7.1.107), encoded by SMU40_RS02240 or I6L88_RS02015 [WP_002262954.1].
- 1,2-Diisopentadecanoyl-sn-glycerol + ATP => ADP + H+ + 1,2-diisopentadecanoyl-sn-glycerol 3-phosphate (13-methyl-tetradecanoyl, iso-C15) in the cytosol. isopentadecanoyl-Diacylglycerol kinase (EC 2.7.1.107), encoded by SMU40_RS02240 or I6L88_RS02015 [WP_002262954.1].
- 1,2-Diisotetradecanoyl-sn-glycerol + ATP => ADP + H+ + 1,2-diisotetradecanoyl-sn-glycerol 3-phosphate (12-methyl-tridecanoyl, iso-C14) in the cytosol. isotetradecanoyl-Diacylglycerol kinase (EC 2.7.1.107), encoded by SMU40_RS02240 or I6L88_RS02015 [WP_002262954.1].
- 2-Acyl-Sn-Glycero-3-Phosphocholine <=> lysophosphatidylcholine in the cytosol. Lysolecithin 2,3-acylmutase, encoded by WP_002276690.1 or SMU40_RS07200.
- CTP + O-phosphonatoethanaminium(1-) + H+ => CDP-ethanolamine(1-) + Diphosphate in the cytosol. Phosphoethanolamine Cytidyltransferase (EC 2.7.7.14), encoded by SMU40_RS09285.
- 1-alkyl 2-acylglycerol + CDP-ethanolamine(1-) + H+ => 1-alkyl 2-acylglycerol 3-phosphoethanolamine + CMP + H2O in the cytosol. Alkyl Acylglycerol Phosphoethanolamine Transferase, encoded by SMU40_RS08240 or WP_002276598.1.

Genes: SMU40_RS04545, SMU40_RS02890, WP_002276624.1, SMU40_RS08860, SMU40_RS06865, WP_002277078.1, SMU40_RS08835, SMU40_RS06845, SMU40_RS04550, SMU40_RS06840, SMU40_RS04575, SMU40_RS07945, WP_002266096.1, SMU40_RS08855, WP_002264733.1, SMU40_RS09105, SMU40_RS08240, WP_002276598.1, WP_002261929.1, SMU40_RS06655, SMU40_RS00860, WP_002265109.1, SMU40_RS01115, SMU40_RS04505, I6L88_RS02015, SMU40_RS02240, SMU40_RS09340, WP_002276515.1, SMU40_RS09285, WP_002268210.1, SMU40_RS07120, SMU40_RS09185, SMU40_RS02595, SMU40_RS03975, WP_002277180.1, WP_002276984.1, SMU40_RS01805, SMU40_RS04420, SMU40_RS02070, WP_002271752.1, SMU40_RS07375, WP_002265202.1, WP_002276690.1, SMU40_RS07200, SMU40_RS03625, SMU40_RS03090, WP_002262451.1